L-cysteine biosynthesis III (from L-homocysteine) in an organism or community that the file does not name
Subsystem of MGYG000318321.gff (ParkinsonLab/ChickenGIT_modeling), a genome-scale metabolic model of an organism or community that the file does not name. It holds 6 reactions and 1 gene.

reaction | equation | compartment | EC | gene rule | PMID
L-cystathionine cysteine-lyase (deaminating; 2-oxobutanoate-forming) | H2O + Cystathionine → NH3 + 2-Oxobutyrate + L-Cysteine | cytosol | 4.4.1.1, 4.2.1.15 | MGYG000318321_18_3402_2170 | -
L-Cysteine hydrogen-sulfide-lyase (deaminating; pyruvate-forming) | H2O + L-Cysteine → Pyruvate + H+ + NH3 + H2S | cytosol | 4.4.1.1, 4.2.1.15 | MGYG000318321_18_3402_2170 | -
L-Cystine L-Cysteine-lyase (deaminating) | H2O + L-Cystine ⇌ Pyruvate + NH3 + Thiocysteine | cytosol | 4.4.1.1, 4.2.1.15 | MGYG000318321_18_3402_2170 | -
Selenomethionine methanethiol-lyase (deaminating) | H2O + Selenomethionine ⇌ NH3 + 2-Oxobutyrate + Methaneselenol | cytosol | 4.4.1.11 | MGYG000318321_18_3402_2170 | -
Selenocystathionine Lysteine-lyase (deaminating) | H2O + Selenocystathionine ⇌ NH3 + 2-Oxobutyrate + Selenocysteine | cytosol | 4.4.1.1, 4.2.1.15 | MGYG000318321_18_3402_2170 | -
2-Aminobut-2-enoate aminohydrolase (spontaneous) | H2O + 2-Aminobut-2-enoate → NH3 + 2-Oxobutyrate | cytosol | 4.4.1.11 | MGYG000318321_18_3402_2170 | -